miBC2022_Adlercreutzia_murintestinalis_DSM112345-draft (thh32/MiMiC2): L-histidine degradation V
Organism: an organism or community that the file does not name
3 reactions and 4 genes.

- 2-Oxoglutarate + L-Phenylalanine <=> L-Glutamate + Phenylpyruvate in the cytosol. L-Phenylalanine:2-oxoglutarate aminotransferase (EC 2.6.1.1, 2.6.1.57, 2.6.1.27), encoded by NODE_12_length_66642_cov_15.469842_31195_32427 or NODE_23_length_30462_cov_14.900444_18678_17551 or NODE_4_length_115704_cov_15.008121_91026_92030. MetaNetX MNXR102631.
- NAD + L-Lactate <=> Pyruvate + H+ + NADH in the cytosol. (S)-Lactate:NAD+ oxidoreductase (EC 1.1.1.27), encoded by NODE_3_length_125687_cov_15.087445_92076_92990. KEGG R00703; MetaNetX MNXR101040.
- NAD + 3-Mercaptolactate <=> H+ + NADH + Mercaptopyruvate in the cytosol. 3-Mercaptolactate:NAD+ oxidoreductase (EC 1.1.1.27), encoded by NODE_3_length_125687_cov_15.087445_92076_92990. KEGG R03104; MetaNetX MNXR107949.